Metabolite Repair in an organism or community that the file does not name
Subsystem of SRR9220692.asm1 (Gibbons-Lab/2021_microbiome_course_data), a genome-scale metabolic model of an organism or community that the file does not name. It holds 8 reactions and 2 genes.
The model file names no subsystems; reactions are grouped by the subsystem or pathway that their identifiers have in BiGG, VMH, KEGG or MetaCyc, so a group may be only a fragment of its pathway.

1. NADH hydratase (NADHHR)
   H2O + NADH -> (R)-NADHX  (cytosol)
   Genes: k141_13_107 (can also be spontaneous)

2. NADHX epimerase (NADHXE)
   Adenosine 5'-(3-{5-[(2S)-5-carbamoyl-2-hydroxy-3,4-dihydropyridin-1-yl]-5-deoxy-?-D-ribofuranosyl} dihydrogen diphosphate) <-> (R)-NADHX  (cytosol)
   Genes: k141_19_348

3. NADH hydratase (NADHHS)
   H2O + NADH -> Adenosine 5'-(3-{5-[(2S)-5-carbamoyl-2-hydroxy-3,4-dihydropyridin-1-yl]-5-deoxy-?-D-ribofuranosyl} dihydrogen diphosphate)  (cytosol)
   Genes: k141_13_107 (can also be spontaneous)

4. NADHX dehydratase (NADHXD)
   ADP + Adenosine 5'-(3-{5-[(2S)-5-carbamoyl-2-hydroxy-3,4-dihydropyridin-1-yl]-5-deoxy-?-D-ribofuranosyl} dihydrogen diphosphate) -> AMP + H+ + NADH + Phosphate  (cytosol)
   Genes: k141_19_348

5. NADPH hydratase (NADPHHR)
   H2O + NADPH -> (R)-NADPHX  (cytosol)
   Genes: k141_13_107 (can also be spontaneous)

6. NADPHX epimerase (NADPHXE)
   (R)-NADPHX <-> (S)-NADPHX  (cytosol)
   Genes: k141_19_348

7. NADPHX dehydratase (NADPHXD)
   ADP + (S)-NADPHX -> AMP + H+ + NADPH + Phosphate  (cytosol)
   Genes: k141_19_348

8. NADPH hydratase (NADPHHS)
   H2O + NADPH -> (S)-NADPHX  (cytosol)
   Genes: k141_13_107 (can also be spontaneous)